One subsystem of Ethanoligenens_0 (cgj-tang/MAMBO_MCMC_run), a genome-scale metabolic model of an organism or community that the file does not name: 14 reactions and 15 genes.
The model file names no subsystems; reactions are grouped by the subsystem or pathway that their identifiers have in BiGG, VMH, KEGG or MetaCyc, so a group may be only a fragment of its pathway.

reaction | equation | compartment | EC | gene rule | PMID
L-Homoserine:NADP+ oxidoreductase | NADP + L-Homoserine <-> NADPH + H+ + L-Aspartate4-semialdehyde | cytosol_0 | 1.1.1.3 | kb|g.2855.peg.1506 | -
L-Homoserine:NAD+ oxidoreductase | NAD + L-Homoserine <-> NADH + H+ + L-Aspartate4-semialdehyde | cytosol_0 | 1.1.1.3 | kb|g.2855.peg.1506 | -
3-Phospho-D-glycerate:NAD+ 2-oxidoreductase | NAD + 3-Phosphoglycerate <-> NADH + H+ + 3-Phosphonooxypyruvate | cytosol_0 | 1.1.1.95 | (kb|g.2855.peg.2194) or (kb|g.2855.peg.217) | -
3-Phosphoserine:2-oxoglutarate aminotransferase | 2-Oxoglutarate + phosphoserine <-> L-Glutamate + 3-Phosphonooxypyruvate | cytosol_0 | 2.6.1.52 | kb|g.2855.peg.828 | -
p-cumic alcohol:NAD+ oxidoreductase | H2O + NAD + Betaine aldehyde -> NADH + 2 H+ + BET | cytosol_0 | 1.2.1.8 | kb|g.2855.peg.1301 | -
L-Cystathionine Lysteine-lyase (deaminating) | H2O + Cystathionine -> NH3 + L-Cysteine + 2-Oxobutyrate | cytosol_0 | 4.4.1.1 | kb|g.2855.peg.1398 | -
ATP:L-homoserine O-phosphotransferase | ATP + L-Homoserine <-> ADP + O-Phospho-L-homoserine | cytosol_0 | 2.7.1.39 | (kb|g.2855.peg.446) or (kb|g.2855.peg.1918) | -
O-Phospho-L-homoserine phospho-lyase (adding water) | H2O + O-Phospho-L-homoserine -> Phosphate + H+ + L-Threonine | cytosol_0 | 4.2.3.1, 4.2.99.2 | kb|g.2855.peg.1700 | -
L-threonine ammonia-lyase | L-Threonine -> NH3 + 2-Oxobutyrate | cytosol_0 | 4.3.1.19 | kb|g.2855.peg.2001 | -
5,10-Methylenetetrahydrofolate:glycine hydroxymethyltransferase | H2O + Glycine + 5-10-Methylenetetrahydrofolate <-> L-Serine + Tetrahydrofolate | cytosol_0 | 2.1.2.1 | kb|g.2855.peg.1266 | -
L-Serine hydro-lyase (adding indoleglycerol-phosphate) | L-Serine + Indoleglycerol phosphate -> H2O + L-Tryptophan + Glyceraldehyde3-phosphate | cytosol_0 | 4.2.1.20 | (kb|g.2855.peg.479) and (kb|g.2855.peg.705) | -
p-Cumic alcohol:NADP+ oxidoreductase | H2O + NADP + Betaine aldehyde -> NADPH + 2 H+ + BET | cytosol_0 | 1.2.1.8 | kb|g.2855.peg.1301 | -
ATP:L-aspartate 4-phosphotransferase | ATP + L-Aspartate + H+ <-> ADP + 4-Phospho-L-aspartate | cytosol_0 | 2.7.2.4 | kb|g.2855.peg.1801 | -
L-Aspartate-4-semialdehyde:NADP+ oxidoreductase (phosphorylating) | NADPH + 4-Phospho-L-aspartate -> NADP + Phosphate + L-Aspartate4-semialdehyde | cytosol_0 | 1.2.1.11 | kb|g.2855.peg.878 | -

Genes: kb|g.2855.peg.1506, kb|g.2855.peg.2194, kb|g.2855.peg.217, kb|g.2855.peg.2001, kb|g.2855.peg.1700, kb|g.2855.peg.479, kb|g.2855.peg.705, kb|g.2855.peg.1301, kb|g.2855.peg.1398, kb|g.2855.peg.828, kb|g.2855.peg.446, kb|g.2855.peg.1918, kb|g.2855.peg.1266, kb|g.2855.peg.1801, kb|g.2855.peg.878

Subsystem: Glycine, serine and threonine metabolism